Glucocorticoid biosynthesis in Homo sapiens
Subsystem of blankName (bsc-life/mteapy), a genome-scale metabolic model of Homo sapiens. It holds 11 reactions and 8 genes.

1. Pregnenolone:NAD+ 3-oxidoreductase, EC 1.1.1.145
   NAD+ + pregnenolone -> H+ + NADH + pregn-5-ene-3,20-dione  (cytosol)
   Genes: HSD3B1 or HSD3B2
   Evidence: PMID 2243100, 2770297, 1944309, 12832414

2. MAR01980, EC 5.3.3.1
   pregn-5-ene-3,20-dione -> progesterone  (cytosol)
   Genes: HSD3B1 or HSD3B2
   Evidence: PMID 2243100, 2770297, 1944309, 12832414

3. MAR01981, EC 1.14.99.9
   H+ + NADPH + O2 + progesterone -> 17alpha-hydroxyprogesterone + H2O + NADP+  (cytosol)
   Genes: CYP17A1
   Evidence: PMID 10406467

4. MAR01985, EC 1.14.99.-
   17alpha-hydroxyprogesterone + NADPH + O2 -> 4-androstene-3,17-dione + acetate + H2O + NADP+  (cytosol)
   Genes: CYP17A1 or BCO2
   Evidence: PMID 7578007, 10049998, 10049998, 7578007

5. MAR01988, EC 1.14.99.10
   17alpha-hydroxyprogesterone + H+ + NADPH + O2 -> 11-deoxycortisol + H2O + NADP+  (cytosol)
   Genes: CYP21A2
   Evidence: PMID 3487786, 3038528

6. MAR01987, EC 1.14.99.-
   17alpha-hydroxyprogesterone + NADPH + O2 <-> 4-androstene-3,17-dione + acetate + H2O + NADP+  (endoplasmic reticulum)
   Genes: CYP17A1 or BCO2
   Evidence: PMID 7578007, 10049998, 10049998, 7578007

7. steroid,reduced ferredoxin:oxygen oxidoreductase (11-hydroxylating), EC 1.14.15.4
   11-deoxycortisol + H+ + NADPH + O2 -> cortisol + H2O + NADP+  (mitochondria)
   Genes: CYP11B1 or CYP11B2
   Evidence: PMID 2592361, 1741400, 9536209

8. MAR02000, EC 1.14.15.4, 1.14.99.-
   cortisol + H+ + 2 NADPH + O2 -> 11beta-hydroxyandrost-4-ene-3,17-dione + acetate + 2 H2O + 2 NADP+  (mitochondria)
   Genes: CYP17A1 or CYP11B1 or CYP11B2 or BCO2
   Evidence: PMID 10049998

9. Cortisol:NADP+ 11-oxidoreductase, EC 1.1.1.146
   cortisol + NADP+ -> cortisone + H+ + NADPH  (cytosol)
   Genes: HSD11B1
   Evidence: PMID 1885595

10. MAR01999, EC 1.14.15.4, 1.14.99.9
   cortisol + H+ + 2 NADPH + O2 -> 11beta-hydroxyandrost-4-ene-3,17-dione + acetate + 2 H2O + 2 NADP+  (cytosol)
   Genes: CYP17A1 or CYP11B1 or CYP11B2 or BCO2
   Evidence: PMID 10049998

11. MAR02001, EC 1.14.15.4, 1.14.99.-
   cortisol + H+ + 2 NADPH + O2 -> 11beta-hydroxyandrost-4-ene-3,17-dione + acetate + 2 H2O + 2 NADP+  (endoplasmic reticulum)
   Genes: CYP17A1 or CYP11B1 or CYP11B2 or BCO2
   Evidence: PMID 10049998